bin79.mdl (vicru93/Community-scale-metabolic-modelling-in-AD): Peptidoglycan biosynthesis
Organism: an organism or community that the file does not name
7 reactions and 8 genes.
The model file names no subsystems; reactions are grouped by the subsystem or pathway that their identifiers have in BiGG, VMH, KEGG or MetaCyc, so a group may be only a fragment of its pathway.

1. Undecaprenyl-diphosphate phosphohydrolase, EC 3.6.1.27
   H2O + Bactoprenyl diphosphate → Phosphate + 2 H+ + Undecaprenylphosphate  (cytosol)
   Genes: bin79.fa_assembly.RAST.CDS.198 and bin79.fa_assembly.RAST.CDS.198_mRNA

2. UDPMurAc(oyl-L-Ala-D-gamma-Glu-L-Lys-D-Ala-D-Ala):undecaprenyl-phosphate phospho-N-acetylmuramoyl-pentapeptide-transferase, EC 2.7.8.13
   Undecaprenylphosphate + UDPMurAc(oyl-L-Ala-D-gamma-Glu-L-Lys-D-Ala-D-Ala) ⇌ UMP + MurAc(oyl-L-Ala-D-gamma-Glu-L-Lys-D-Ala-D-Ala)-diphospho- undecaprenol  (cytosol)
   Genes: bin79.fa_assembly.RAST.CDS.1898_mRNA and bin79.fa_assembly.RAST.CDS.1898

3. UDP-N-acetylmuramoyl-L-alanyl-gamma-D-glutamyl-meso-2,6-diaminopimeloyl-D-alanyl-D-alanine:undecaprenyl-phosphate phospho-N-acetylmuramoyl-pentapeptide-transferase, EC 2.7.8.13
   Undecaprenylphosphate + UDP-N-acetylmuramoyl-L-alanyl-D-glutamyl-6-carboxy-L-lysyl-D-alanyl- D-alanine ⇌ UMP + Undecaprenyl-diphospho-N-acetylmuramoyl-L-alanyl-D-glutamyl-meso-2-6-diaminopimeloyl-D-alanyl-D-alanine  (cytosol)
   Genes: bin79.fa_assembly.RAST.CDS.1898_mRNA and bin79.fa_assembly.RAST.CDS.1898

4. UDP-N-acetyl-D-glucosamine:undecaprenyl-diphospho-N-acetylmuramoyl-L-alanyl-gamma-D-glutamyl-meso-2,6-diaminopimeloyl-D-alanyl-D-alanine 4-beta-N-acetylglucosaminlytransferase, EC 2.4.1.227
   UDP-N-acetylglucosamine + Undecaprenyl-diphospho-N-acetylmuramoyl-L-alanyl-D-glutamyl-meso-2-6-diaminopimeloyl-D-alanyl-D-alanine ⇌ UDP + Undecaprenyl-diphospho-N-acetylmuramoyl--N-acetylglucosamine-L-ala-D-glu-meso-2-6-diaminopimeloyl-D-ala-D-ala  (cytosol)
   Genes: bin79.fa_assembly.RAST.CDS.1901_mRNA and bin79.fa_assembly.RAST.CDS.1901

5. Undecaprenyl-diphospho-N-acetylmuramoyl-(N-acetylglucosamine)-, EC 6.3.1.2
   ATP + NH3 + Undecaprenyl-diphospho-N-acetylmuramoyl--N-acetylglucosamine-L-ala-D-glu-meso-2-6-diaminopimeloyl-D-ala-D-ala → ADP + Phosphate + H+ + Undecaprenyl-diphospho-N-acetylmuramoyl-(N-acetylglucosamine)-L-alanyl-D-glutaminyl-meso-2,6-diaminopimeloyl-D-alanyl-D-alanine  (cytosol)
   Genes: bin79.fa_assembly.RAST.CDS.759 and bin79.fa_assembly.RAST.CDS.759_mRNA

6. UDP-N-acetyl-D-glucosamine:N-acetyl-alpha-D-muramyl(oyl-L-Ala-gamma-D-Glu-L-Lys-D-Ala-D-Ala)-diphosphoundecaprenol 4-beta-N-acetylglucosaminlytransferase, EC 2.4.1.227
   UDP-N-acetylglucosamine + MurAc(oyl-L-Ala-D-gamma-Glu-L-Lys-D-Ala-D-Ala)-diphospho- undecaprenol ⇌ UDP + Undecaprenyl-diphospho-N-acetylmuramoyl-(N-acetylglucosamine)-L-alanyl-gamma-D-glutamyl-L-lysyl-D-alanyl-D-alanine  (cytosol)
   Genes: bin79.fa_assembly.RAST.CDS.1901_mRNA and bin79.fa_assembly.RAST.CDS.1901

7. Undecaprenyl-diphospho-N-acetylmuramoyl-(N-acetylglucosamine)-L-alanyl-gamma-D-glutamyl-L-lysyl-D-alanyl-D-alanine:ammonia ligase (ADP-forming), EC 6.3.5.-
   ATP + NH3 + Undecaprenyl-diphospho-N-acetylmuramoyl-(N-acetylglucosamine)-L-alanyl-gamma-D-glutamyl-L-lysyl-D-alanyl-D-alanine → ADP + Phosphate + H+ + Undecaprenyl-diphospho-N-acetylmuramoyl-(N-acetylglucosamine)-L-alanyl-D-isoglutaminyl-L-lysyl-D-alanyl-D-alanine  (cytosol)
   Genes: bin79.fa_assembly.RAST.CDS.759 and bin79.fa_assembly.RAST.CDS.759_mRNA

Genes: bin79.fa_assembly.RAST.CDS.1901_mRNA, bin79.fa_assembly.RAST.CDS.1901, bin79.fa_assembly.RAST.CDS.1898_mRNA, bin79.fa_assembly.RAST.CDS.1898, bin79.fa_assembly.RAST.CDS.759, bin79.fa_assembly.RAST.CDS.759_mRNA, bin79.fa_assembly.RAST.CDS.198, bin79.fa_assembly.RAST.CDS.198_mRNA